One subsystem of Shewanella_baltica_S4_bc04_testmultiplegenomes (TheMEMOLab/SalmonMicrobialGenomeAtlas_SMGA), a genome-scale metabolic model of Shewanella baltica: 4 reactions and 13 genes.
The model file names no subsystems; reactions are grouped by the subsystem or pathway that their identifiers have in BiGG, VMH, KEGG or MetaCyc, so a group may be only a fragment of its pathway.

- ATP + Glycerol → H+ + ADP + Glycerol 3-phosphate in the cytosol. ATP glycerol 3 phosphotransferase (EC 2.7.1.30), encoded by Shewanella_baltica_S4_bc04__testmultiplegenomes.RAST.CDS.5341.
- Nicotinamide adenine dinucleotide + Glycerol ⇌ H+ + Nicotinamide adenine dinucleotide - reduced + Dihydroxyacetone in the cytosol. glycerol NAD plus 2 oxidoreductase (EC 1.1.1.6), encoded by Shewanella_baltica_S4_bc04__testmultiplegenomes.RAST.CDS.4589 or Shewanella_baltica_S4_bc04__testmultiplegenomes.RAST.CDS.4590.
- Nicotinamide adenine dinucleotide + Glycerol ⇌ H+ + Nicotinamide adenine dinucleotide - reduced + D-Glyceraldehyde in the cytosol. Glycerol NAD plus oxidoreductase (EC 1.1.1.-, 1.1.1.1, 1.1.1.21), encoded by Shewanella_baltica_S4_bc04__testmultiplegenomes.RAST.CDS.3219 or Shewanella_baltica_S4_bc04__testmultiplegenomes.RAST.CDS.2720 or Shewanella_baltica_S4_bc04__testmultiplegenomes.RAST.CDS.2721 or Shewanella_baltica_S4_bc04__testmultiplegenomes.RAST.CDS.1700 or Shewanella_baltica_S4_bc04__testmultiplegenomes.RAST.CDS.3218 or Shewanella_baltica_S4_bc04__testmultiplegenomes.RAST.CDS.2719 or Shewanella_baltica_S4_bc04__testmultiplegenomes.RAST.CDS.3217.
- H2O + Nicotinamide adenine dinucleotide + D-Glyceraldehyde → 2 H+ + Nicotinamide adenine dinucleotide - reduced + glyc_R in the cytosol. D Glyceraldehyde NAD plus oxidoreductase (EC 1.2.1.3), encoded by Shewanella_baltica_S4_bc04__testmultiplegenomes.RAST.CDS.4559 or Shewanella_baltica_S4_bc04__testmultiplegenomes.RAST.CDS.5557 or Shewanella_baltica_S4_bc04__testmultiplegenomes.RAST.CDS.4558.

Subsystem: Glycerolipid metabolism